One subsystem of Lactobacillus paracasei subsp. paracasei Lpp70 (Tjmoutinho/Lactobacillus), a genome-scale metabolic model of Lacticaseibacillus paracasei subsp. paracasei Lpp70: 14 reactions and 3 genes.
The model file names no subsystems; reactions are grouped by the subsystem or pathway that their identifiers have in BiGG, VMH, KEGG or MetaCyc, so a group may be only a fragment of its pathway.

1. L-Glutamate:tRNA(Glu) ligase (AMP-forming), EC 6.1.1.17, 6.1.1.24
   ATP + L-Glutamate + tRNA-Glu => PPi + AMP + H+ + L-Glutamyl-tRNA-Glu  (cytosol)
   Genes: 1256198_._3_._peg_._411

2. Coproporphyrinogen:oxygen oxidoreductase(decarboxylating), EC 1.3.3.3
   O2 + 2 H+ + CoproporphyrinogenIII <=> 2 H2O + 2 CO2 + ProtoporphyrinogenIX  (cytosol)
   Genes: 1256198_._3_._peg_._1886

3. protoheme ferro-lyase (protoporphyrin-forming), EC 4.99.1.1
   Protoporphyrin + Fe2+ <=> Heme + 2 H+  (cytosol)
   Genes: 1256198_._3_._peg_._1549

4. Nicotinate-nucleotide:dimethylbenzimidazole phospho-D-ribosyltransferase, EC 2.4.2.21
   Nicotinate ribonucleotide + Dimethylbenzimidazole => H+ + Niacin + alpha-Ribazole 5'-phosphate  (cytosol)

5. alpha-ribazole 5-phosphate phosphatase, EC 3.1.3.73
   H2O + alpha-Ribazole 5'-phosphate => Phosphate + alpha-Ribazole  (cytosol)

6. Adenosylcobalamin 5'-phosphate synthase, EC 2.7.8.26
   alpha-Ribazole + Adenosylcobinamide-GDP => H+ + GMP + Calomide  (cytosol)

7. Protoporphyrinogen-IX:oxygen oxidoreductase, EC 1.3.3.4
   6 H2O + 2 Protoporphyrin => 3 O2 + 2 ProtoporphyrinogenIX  (cytosol)

8. ATP:cobinamide Cobeta-adenosyltransferase, EC 2.5.1.17
   ATP + H+ + Cobinamide => Triphosphate + Adenosyl cobinamide  (cytosol)

9. rxn04413, EC 2.7.1.156
   GTP + Adenosyl cobinamide => GDP + H+ + Adenosyl cobinamide phosphate  (cytosol)

10. Adenosyl cobinamide phosphate guanyltransferase, EC 2.7.7.62
   GTP + Adenosyl cobinamide phosphate => PPi + H+ + Adenosylcobinamide-GDP  (cytosol)

11. Uroporphyrinogen-III carboxy-lyase, EC 4.1.1.37
   4 CO2 + CoproporphyrinogenIII => 4 H+ + UroporphyrinogenIII  (cytosol)

12. S-Adenosyl-L-methionine:uroporphyrin-III C-methyltransferase, EC 2.1.1.107
   2 S-Adenosyl-L-methionine + UroporphyrinogenIII => 2 S-Adenosyl-homocysteine + H+ + Precorrin 2  (cytosol)

13. S-Adenosyl-L-methionine:uroporphyrin-III C-methyltransferase, EC 1.3.1.76
   NAD + Precorrin 2 => NADH + 2 H+ + Sirohydrochlorin  (cytosol)

14. S-Adenosyl-L-methionine:uroporphyrin-III C-methyltransferase, EC 4.99.1.4
   Sirohydrochlorin + Fe2+ => 2 H+ + Siroheme  (cytosol)

Genes: 1256198_._3_._peg_._411, 1256198_._3_._peg_._1886, 1256198_._3_._peg_._1549

Subsystem: Porphyrin and chlorophyll metabolism